One subsystem of RECON4_modified (SysBioChalmers/EnzymeConstrained_humanModels), a genome-scale metabolic model of an organism or community that the file does not name: 170 reactions and 209 genes.

reaction | equation | compartment | EC | gene rule | PMID
Gamma-Glutamyltransferase | leukotriene C4 -> 5-L-gamma-glutamyl + LTD4 | extracellular | 2.3.2.2 | GGT5 or GGT1 or GGT7 or GGT6 or ENSG00000197421 | -
Membrane Dipeptidase | H2O + LTD4 -> glycine + leukotriene E4 | extracellular | 3.4.13.19 | DPEP1 or DPEP3 or DPEP2 | -
HMR_1088 | CoA + N-acetyl-LTE4 <-> acetyl-CoA + leukotriene E4 | cytosol | 2.3.1.- | ZDHHC6 or HHAT or LPCAT2 or NAT14 or SH3GLB1 or ZDHHC8 or PNPLA3 or NAA10 or PORCN or ZDHHC15 or PLA2G15 or ZDHHC2 or YKT6 or NAT9 or NAA40 or LPCAT3 or NAA50 or NAA60 or LPGAT1 or MBOAT7 or HRASLS2 or NAT10 or ZDHHC4 or ESCO1 or MBOAT2 or NAT8 or LIPT1 or LPCAT1 or ZDHHC7 or ZDHHC5 or ZDHHC1 or ZDHHC12 or ZDHHC3 or ZDHHC19 or NAT16 or ZDHHC16 or ESCO2 or MBOAT1 or LCLAT1 or NAA20 or ZDHHC24 or ZDHHC14 or ZDHHC21 or LPCAT4 or ZDHHC13 or ZDHHC22 or MBOAT4 or ZDHHC20 or DGAT2L6 or ZDHHC23 or SATL1 or ZDHHC17 or ZDHHC9 or ZDHHC11 or GLYATL3 or ZDHHC18 or ENSG00000205267 or ZDHHC11B or NAT6 or NAT8B | -
HMR_1087 | leukotriene E4 -> 11-trans-LTE4 | cytosol | - | - | -
HMR_1091 | CoA + N-acetyl-LTE4 <-> acetyl-CoA + leukotriene E4 | nucleus | 2.3.1.- | ZDHHC6 or HHAT or LPCAT2 or NAT14 or SH3GLB1 or ZDHHC8 or PNPLA3 or NAA10 or PORCN or ZDHHC15 or PLA2G15 or ZDHHC2 or YKT6 or NAT9 or NAA40 or LPCAT3 or NAA50 or NAA60 or LPGAT1 or MBOAT7 or HRASLS2 or NAT10 or ZDHHC4 or ESCO1 or MBOAT2 or NAT8 or LIPT1 or LPCAT1 or ZDHHC7 or ZDHHC5 or ZDHHC1 or ZDHHC12 or ZDHHC3 or ZDHHC19 or NAT16 or ZDHHC16 or ESCO2 or MBOAT1 or LCLAT1 or NAA20 or ZDHHC24 or ZDHHC14 or ZDHHC21 or LPCAT4 or ZDHHC13 or ZDHHC22 or MBOAT4 or ZDHHC20 or DGAT2L6 or ZDHHC23 or SATL1 or ZDHHC17 or ZDHHC9 or ZDHHC11 or GLYATL3 or ZDHHC18 or ENSG00000205267 or ZDHHC11B or NAT6 or NAT8B | -
HMR_1093 | 5,6-epoxytetraene + H2O + NADP+ <-> H+ + leukotriene A4 + NADPH + O2 | cytosol | 1.13.11.31, 1.13.11.34 | ALOX5 or ALOX12 | -
HMR_1080 | H2O + leukotriene A4 -> leukotriene B4 | cytosol | 3.3.2.6, 3.4.11.6 | LTA4H or RNPEP | -
HMR_1100 | leukotriene B4 + NAD+ -> 12-keto-LTB4 + H+ + NADH | cytosol | 1.1.1.184 | DHRS4 or CBR1 or CBR3 | -
HMR_1107 | 12-keto-LTB4 + H+ + NADPH + O2 -> 12-oxo-20-hydroxy-LTB4 + H2O + NADP+ | cytosol | 1.14.13.30 | CYP4F11 or CYP4F22 or CYP4F2 or CYP4F8 or CYP4F3 | -
HMR_1109 | 12-oxo-20-hydroxy-LTB4 + H+ + NADPH + O2 -> 12-oxo-20-dihydroxy-LTB4 + H2O + NADP+ | cytosol | 1.14.13.30 | CYP4F11 or CYP4F22 or CYP4F2 or CYP4F8 or CYP4F3 | -
HMR_1111 | 12-oxo-20-dihydroxy-LTB4 + H+ + NADPH + O2 -> 12-oxo-20-trihydroxy-LTB4 + H2O + NADP+ | cytosol | 1.14.13.30 | CYP4F11 or CYP4F22 or CYP4F2 or CYP4F8 or CYP4F3 | -
HMR_1114 | 12-oxo-20-carboxy-LTB4 + H2O <-> 12-oxo-20-trihydroxy-LTB4 | cytosol | - | - | -
HMR_1113 | 12,20-dioxo-LTB4 + H2O <-> 12-oxo-20-dihydroxy-LTB4 | cytosol | - | - | -
HMR_1119 | 12-keto-LTB4 + GSH <-> 12-oxo-c-LTB3 | cytosol | 2.5.1.18 | MGST1 or GSTO2 or GSTP1 or MGST2 or GSTT2 or GSTZ1 or GSTT2B or GSTM1 or GSTM5 or GSTM3 or MGST3 or PTGES or GSTO1 or HPGDS or GSTM4 or GSTA4 or GSTA3 or GSTA5 or ENSG00000184674 or GSTK1 or GSTM2 or GSTA1 or GSTA2 | -
HMR_1123 | 10,11-dihydro-12R-hydroxy-LTC4 + NADP+ <-> 12-oxo-c-LTB3 + H+ + NADPH | cytosol | 1.1.1.184 | DHRS4 or CBR1 or CBR3 | -
HMR_1228 | 12-keto-LTB4 + H+ + NADH -> 10,11-dihydro-12-oxo-LTB4 + NAD+ | cytosol | 1.3.1.- | PTGR1 or HSD17B12 or TECRL | -
HMR_1231 | 10,11-dihydro-12-oxo-LTB4 + H+ + NADPH -> 10,11-dihydro-LTB4 + NADP+ | cytosol | 1.1.1.184 | DHRS4 or CBR1 or CBR3 | -
HMR_1234 | 10,11-dihydro-LTB4 + H+ + NADPH + O2 -> 20-OH-10,11-dihydro-LTB4 + H2O + NADP+ | cytosol | 1.14.13.30 | CYP4F11 or CYP4F22 or CYP4F2 or CYP4F8 or CYP4F3 | -
HMR_1236 | 20-OH-10,11-dihydro-LTB4 + H+ + NADPH + O2 -> 10,11-dihydro-20-dihydroxy-LTB4 + H2O + NADP+ | cytosol | 1.14.13.30 | CYP4F11 or CYP4F22 or CYP4F2 or CYP4F8 or CYP4F3 | -
HMR_1238 | 10,11-dihydro-20-dihydroxy-LTB4 + H+ + NADPH + O2 -> 10,11-dihydro-20-trihydroxy-LTB4 + H2O + NADP+ | cytosol | 1.14.13.30 | CYP4F11 or CYP4F22 or CYP4F2 or CYP4F8 or CYP4F3 | -
HMR_1241 | 10,11-dihydro-20-trihydroxy-LTB4 <-> 20-COOH-10,11-dihydro-LTB4 + H2O | cytosol | - | - | -
HMR_1244 | 20-COOH-10,11-dihydro-LTB4 + NADP+ -> 20-COOH-LTB4 + H+ + NADPH | cytosol | 1.1.1.184 | DHRS4 or CBR1 or CBR3 | -
HMR_1132 | 20-COOH-LTB4 + H+ + NADH <-> 20-oxo-LTB4 + H2O + NAD+ | cytosol | 1.2.1.3 | ALDH3A2 or ALDH2 or ALDH1B1 or ALDH9A1 or ALDH7A1 | -
Alcohol Dehydrogenase | 20-OH-LTB4 + NAD+ <-> 20-oxo-LTB4 + H+ + NADH | cytosol | 1.1.1.1 | ADHFE1 or ADH6 or ADH1A or ADH7 or ADH1B or ADH5 or ADH4 or ADH1C | -
HMR_1248 | 20-COOH-LTB4 + ATP + CoA <-> 20-CoA-20-oxo-LTB4 + AMP + PPi | cytosol | 6.2.1.3 | ACSL4 or ACSBG1 or ACSL3 or ACSBG2 or SLC27A2 or ACSL1 or ACSL6 or ACSL5 | -
HMR_1263 | 10,11-dihydro-LTB4-CoA + AMP + PPi <-> 10,11-dihydro-LTB4 + ATP + CoA | cytosol | 6.2.1.3 | ACSL4 or ACSBG1 or ACSL3 or ACSBG2 or SLC27A2 or ACSL1 or ACSL6 or ACSL5 | -
HMR_1285 | 10,11-dihydro-12-epi-LTB4 <-> 10,11-dihydro-LTB4 | cytosol | - | - | -
Carbonyl Reductase (NADPH) | 10,11-dihydro-12-epi-LTB4 + NADP+ <-> 10,11-dihydro-12-oxo-LTB4 + H+ + NADPH | cytosol | 1.1.1.184 | DHRS4 or CBR1 or CBR3 | -
Leukotriene-B4 20-Monooxygenase | H+ + leukotriene B4 + NADPH + O2 -> 20-OH-LTB4 + H2O + NADP+ | cytosol | 1.14.13.30 | CYP4F11 or CYP4F22 or CYP4F2 or CYP4F8 or CYP4F3 | -
HMR_1137 | 20-OH-LTB4 + H+ + NADPH + O2 -> 20-dihydroxy-LTB4 + H2O + NADP+ | cytosol | 1.14.13.30 | CYP4F11 or CYP4F22 or CYP4F2 or CYP4F8 or CYP4F3 | -
HMR_1139 | 20-dihydroxy-LTB4 + H+ + NADPH + O2 -> 20-trihydroxy-LTB4 + H2O + NADP+ | cytosol | 1.14.13.30 | CYP4F11 or CYP4F22 or CYP4F2 or CYP4F8 or CYP4F3 | -
Leukotriene-C4 Synthase | GSH + leukotriene A4 -> leukotriene C4 | cytosol | 4.4.1.20 | LTC4S | -
HMR_4796 | H2O + leukotriene C4 -> glutamate + LTD4 | cytosol | 2.3.2.2 | GGT5 or GGT1 or GGTLC2 or GGT7 or GGT2 or GGT6 or ENSG00000183038 | -
HMR_1092 | 2 H+ + leukotriene A4 -> 12-epi-LTB4 | cytosol | - | - | -
HMR_1096 | H+ + leukotriene A4 + NADPH + O2 -> 5,6-epoxytetraene + H2O + NADP+ | nucleus | 1.13.11.31, 1.13.11.34 | ALOX5 or ALOX12 | -
HMR_1098 | 13,14-dihydro-15-oxo-lipoxin A4 + NADP+ <-> 15-oxo-lipoxin A4 + H+ + NADPH | cytosol | 1.1.1.- | HSD17B14 or HSD3B7 or DHRS2 or HTATIP2 or HSD17B8 or RDH10 or MDH1B or RDH12 or CBR4 or CTBP1 or RDH13 or BDH2 or HSD11B1L or SDR9C7 or SDR16C5 or HSD11B2 or SDR42E2 or SDR42E1 or WWOX or AKR1C1 or ENSG00000196326 or ADH5 or AKR1B10 or HSD17B11 or AKR1C4 or HSD17B8 or HSD17B8 or AKR1B15 or HSD17B8 or HSD17B8 or HSD17B8 or RDH14 | -
HMR_1097 | 15-oxo-lipoxin A4 + H+ + NADH <-> lipoxin A4 + NAD+ | cytosol | 1.1.1.141 | HPGD | -
HMR_1099 | 13,14-dihydro-15-oxo-lipoxin A4 + H+ + NADPH <-> 13,14-dihydro-lipoxin A4 + NADP+ | cytosol | 1.1.1.141 | HPGD | -
HMR_1101 | leukotriene B4 + NAD+ -> 12-keto-LTB4 + H+ + NADH | mitochondria | 1.1.1.184 | DHRS4 or CBR1 or CBR3 | -
HMR_1120 | 12-keto-LTB4 + GSH <-> 12-oxo-c-LTB3 | mitochondria | 2.5.1.18 | MGST1 or GSTO2 or GSTP1 or MGST2 or GSTT2 or GSTZ1 or GSTT2B or GSTM1 or GSTM5 or GSTM3 or MGST3 or PTGES or GSTO1 or HPGDS or GSTM4 or GSTA4 or GSTA3 or GSTA5 or ENSG00000184674 or GSTK1 or GSTM2 or GSTA1 or GSTA2 | -
HMR_1124 | 10,11-dihydro-12R-hydroxy-LTC4 + NADP+ <-> 12-oxo-c-LTB3 + H+ + NADPH | mitochondria | 1.1.1.184 | DHRS4 or CBR1 or CBR3 | -
HMR_1229 | 12-keto-LTB4 + H+ + NADH -> 10,11-dihydro-12-oxo-LTB4 + NAD+ | mitochondria | 1.3.1.- | PTGR1 or HSD17B12 or TECRL | -
HMR_1232 | 10,11-dihydro-12-oxo-LTB4 + H+ + NADPH -> 10,11-dihydro-LTB4 + NADP+ | mitochondria | 1.1.1.184 | DHRS4 or CBR1 or CBR3 | -
HMR_1264 | 10,11-dihydro-LTB4-CoA + AMP + PPi <-> 10,11-dihydro-LTB4 + ATP + CoA | mitochondria | 6.2.1.3 | ACSL4 or ACSBG1 or ACSL3 or ACSBG2 or SLC27A2 or ACSL1 or ACSL6 or ACSL5 | -
HMR_1281 | 10,11-dihydro-12-epi-LTB4 + NADP+ <-> 10,11-dihydro-12-oxo-LTB4 + H+ + NADPH | mitochondria | 1.1.1.184 | DHRS4 or CBR1 or CBR3 | -
Carbonyl Reductase (NADPH) | leukotriene B4 + NADP+ -> 12-keto-LTB4 + H+ + NADPH | mitochondria | 1.1.1.184 | DHRS4 or CBR1 or CBR3 | -
HMR_1103 | leukotriene B4 + NAD+ -> 12-keto-LTB4 + H+ + NADH | endoplasmic reticulum | 1.1.1.184 | DHRS4 or CBR1 or CBR3 | -
HMR_1108 | 12-keto-LTB4 + H+ + NADPH + O2 -> 12-oxo-20-hydroxy-LTB4 + H2O + NADP+ | endoplasmic reticulum | 1.14.13.30 | CYP4F11 or CYP4F22 or CYP4F2 or CYP4F8 or CYP4F3 | -
HMR_1110 | 12-oxo-20-hydroxy-LTB4 + H+ + NADPH + O2 -> 12-oxo-20-dihydroxy-LTB4 + H2O + NADP+ | endoplasmic reticulum | 1.14.13.30 | CYP4F11 or CYP4F22 or CYP4F2 or CYP4F8 or CYP4F3 | -
HMR_1112 | 12-oxo-20-dihydroxy-LTB4 + H+ + NADPH + O2 -> 12-oxo-20-trihydroxy-LTB4 + H2O + NADP+ | endoplasmic reticulum | 1.14.13.30 | CYP4F11 or CYP4F22 or CYP4F2 or CYP4F8 or CYP4F3 | -
HMR_1115 | 12-oxo-20-carboxy-LTB4 + H2O <-> 12-oxo-20-trihydroxy-LTB4 | endoplasmic reticulum | - | - | -
HMR_1121 | 12-keto-LTB4 + GSH <-> 12-oxo-c-LTB3 | endoplasmic reticulum | 2.5.1.18 | MGST1 or GSTO2 or GSTP1 or MGST2 or GSTT2 or GSTZ1 or GSTT2B or GSTM1 or GSTM5 or GSTM3 or MGST3 or PTGES or GSTO1 or HPGDS or GSTM4 or GSTA4 or GSTA3 or GSTA5 or ENSG00000184674 or GSTK1 or GSTM2 or GSTA1 or GSTA2 | -
HMR_1105 | leukotriene B4 + NADP+ -> 12-keto-LTB4 + H+ + NADPH | peroxisome | 1.1.1.184 | DHRS4 or CBR1 or CBR3 | -
HMR_1122 | 12-keto-LTB4 + GSH <-> 12-oxo-c-LTB3 | peroxisome | 2.5.1.18 | MGST1 or GSTO2 or GSTP1 or MGST2 or GSTT2 or GSTZ1 or GSTT2B or GSTM1 or GSTM5 or GSTM3 or MGST3 or PTGES or GSTO1 or HPGDS or GSTM4 or GSTA4 or GSTA3 or GSTA5 or ENSG00000184674 or GSTK1 or GSTM2 or GSTA1 or GSTA2 | -
HMR_1125 | 10,11-dihydro-12R-hydroxy-LTC4 + NADP+ <-> 12-oxo-c-LTB3 + H+ + NADPH | peroxisome | 1.1.1.184 | DHRS4 or CBR1 or CBR3 | -
HMR_1230 | 12-keto-LTB4 + H+ + NADH -> 10,11-dihydro-12-oxo-LTB4 + NAD+ | peroxisome | 1.3.1.- | PTGR1 or HSD17B12 or TECRL | -
HMR_1233 | 10,11-dihydro-12-oxo-LTB4 + H+ + NADPH -> 10,11-dihydro-LTB4 + NADP+ | peroxisome | 1.1.1.184 | DHRS4 or CBR1 or CBR3 | -
HMR_1266 | 10,11-dihydro-LTB4-CoA + AMP + PPi <-> 10,11-dihydro-LTB4 + ATP + CoA | peroxisome | 6.2.1.3 | ACSL4 or ACSBG1 or ACSL3 or ACSBG2 or SLC27A2 or ACSL1 or ACSL6 or ACSL5 | -
HMR_1282 | 10,11-dihydro-12-epi-LTB4 + NADP+ <-> 10,11-dihydro-12-oxo-LTB4 + H+ + NADPH | peroxisome | 1.1.1.184 | DHRS4 or CBR1 or CBR3 | -
HMR_1106 | leukotriene B4 + NAD+ -> 12-keto-LTB4 + H+ + NADH | peroxisome | 1.1.1.184 | DHRS4 or CBR1 or CBR3 | -
HMR_1116 | 12-oxo-10,11-dihydro-20-COOH-LTB4 + NADP+ <-> 12-oxo-20-carboxy-LTB4 + H+ + NADPH | cytosol | 1.1.1.184 | DHRS4 or CBR1 or CBR3 | -
HMR_1117 | 12-oxo-10,11-dihydro-20-COOH-LTB4 + NADP+ <-> 12-oxo-20-carboxy-LTB4 + H+ + NADPH | endoplasmic reticulum | 1.1.1.184 | DHRS4 or CBR1 or CBR3 | -
Leukotriene-B4 20-Monooxygenase | H+ + leukotriene B4 + NADPH + O2 -> 20-OH-LTB4 + H2O + NADP+ | mitochondria | 1.14.13.30 | CYP4F11 or CYP4F22 or CYP4F2 or CYP4F8 or CYP4F3 | -
HMR_1130 | 20-OH-LTB4 + NAD+ <-> 20-oxo-LTB4 + H+ + NADH | mitochondria | 1.1.1.1 | ADHFE1 or ADH6 or ADH1A or ADH7 or ADH1B or ADH5 or ADH4 or ADH1C | -
HMR_1133 | 20-COOH-LTB4 + H+ + NADH <-> 20-oxo-LTB4 + H2O + NAD+ | mitochondria | 1.2.1.3 | ALDH3A2 or ALDH2 or ALDH1B1 or ALDH9A1 or ALDH7A1 | -
HMR_1128 | H+ + leukotriene B4 + NADPH + O2 -> 20-OH-LTB4 + H2O + NADP+ | endoplasmic reticulum | 1.14.13.30 | CYP4F11 or CYP4F22 or CYP4F2 or CYP4F8 or CYP4F3 | -
HMR_1131 | 20-OH-LTB4 + NAD+ <-> 20-oxo-LTB4 + H+ + NADH | endoplasmic reticulum | 1.1.1.1 | ADHFE1 or ADH6 or ADH1A or ADH7 or ADH1B or ADH5 or ADH4 or ADH1C | -
HMR_1134 | 20-COOH-LTB4 + H+ + NADH <-> 20-oxo-LTB4 + H2O + NAD+ | endoplasmic reticulum | 1.2.1.3 | ALDH3A2 or ALDH2 or ALDH1B1 or ALDH9A1 or ALDH7A1 | -
HMR_1136 | 20-dihydroxy-LTB4 <-> 20-oxo-LTB4 + H2O | endoplasmic reticulum | - | - | -
HMR_1138 | 20-OH-LTB4 + H+ + NADPH + O2 -> 20-dihydroxy-LTB4 + H2O + NADP+ | endoplasmic reticulum | 1.14.13.30 | CYP4F11 or CYP4F22 or CYP4F2 or CYP4F8 or CYP4F3 | -
HMR_1140 | 20-dihydroxy-LTB4 + H+ + NADPH + O2 -> 20-trihydroxy-LTB4 + H2O + NADP+ | endoplasmic reticulum | 1.14.13.30 | CYP4F11 or CYP4F22 or CYP4F2 or CYP4F8 or CYP4F3 | -
HMR_1142 | 20-COOH-LTB4 + H2O <-> 20-trihydroxy-LTB4 | endoplasmic reticulum | - | - | -
HMR_1146 | 5-oxo-6-trans-LTB4 + H+ + NADPH <-> 6-trans-LTB4 + NADP+ | cytosol | 1.1.1.184 | DHRS4 or CBR1 or CBR3 | -
HMR_1147 | 5-oxo-6-trans-LTB4 + H+ + NADPH <-> 6-trans-LTB4 + NADP+ | mitochondria | 1.1.1.184 | DHRS4 or CBR1 or CBR3 | -
HMR_1148 | 5-oxo-6-trans-LTB4 + H+ + NADPH <-> 6-trans-LTB4 + NADP+ | peroxisome | 1.1.1.184 | DHRS4 or CBR1 or CBR3 | -
HMR_1149 | 5-oxo-6-trans-LTB4 + H+ + NADPH <-> 6,7-dihydro-5-oxo-LTB4 + NADP+ | cytosol | - | CYP3A43 or CYP2D6 or CYP3A5 or CYP2C18 or CYP2E1 or CYP2J2 or CYP19A1 or CYP1B1 or CYP2C9 or CYP2C8 or CYP1A1 or CYP1A2 or CYP4B1 or CYP2U1 or CYP3A4 or CYP3A7 or CYP2S1 or CYP4F11 or CYP4Z1 or CYP4F12 or CYP4X1 or CYP4F8 or CYP2B6 or CYP2F1 or CYP2A13 or CYP2A7 or CYP2A6 | -
HMR_1153 | 6,7-dihydro-5-oxo-LTB4 + H+ + NADPH <-> 6,7-dihydro-LTB4 + NADP+ | cytosol | 1.14.14.1 | CYP3A or CYP3A43 or CYP2D6 or CYP3A5 or CYP2C18 or CYP2E1 or CYP2J2 or CYP19A1 or CYP1B1 or CYP2C9 or CYP2C8 or CYP1A1 or CYP1A2 or CYP4B1 or CYP2U1 or CYP3A4 or CYP3A7 or CYP2C19 or CYP2S1 or CYP4F11 or CYP4Z1 or CYP4F12 or CYP4X1 or CYP4F8 or CYP2B6 or CYP2F1 or CYP2A13 or CYP2A7 or CYP2A6 | -
HMR_1157 | 5-oxo-12(R)-hydroxy-eicosa-(8E,10E,14Z)-trienoyl-CoA + AMP + PPi <-> 6,7-dihydro-5-oxo-LTB4 + ATP + CoA | cytosol | 6.2.1.3 | ACSL4 or ACSBG1 or ACSL3 or ACSBG2 or SLC27A2 or ACSL1 or ACSL6 or ACSL5 | -
HMR_1150 | 5-oxo-6-trans-LTB4 + H+ + NADPH <-> 6,7-dihydro-5-oxo-LTB4 + NADP+ | mitochondria | - | CYP3A43 or CYP2D6 or CYP3A5 or CYP2C18 or CYP2E1 or CYP2J2 or CYP19A1 or CYP1B1 or CYP2C9 or CYP2C8 or CYP1A1 or CYP1A2 or CYP4B1 or CYP2U1 or CYP3A4 or CYP3A7 or CYP2S1 or CYP4F11 or CYP4Z1 or CYP4F12 or CYP4X1 or CYP4F8 or CYP2B6 or CYP2F1 or CYP2A13 or CYP2A7 or CYP2A6 | -
HMR_1154 | 6,7-dihydro-5-oxo-LTB4 + H+ + NADPH <-> 6,7-dihydro-LTB4 + NADP+ | mitochondria | 1.14.14.1 | CYP3A or CYP3A43 or CYP2D6 or CYP3A5 or CYP2C18 or CYP2E1 or CYP2J2 or CYP19A1 or CYP1B1 or CYP2C9 or CYP2C8 or CYP1A1 or CYP1A2 or CYP4B1 or CYP2U1 or CYP3A4 or CYP3A7 or CYP2C19 or CYP2S1 or CYP4F11 or CYP4Z1 or CYP4F12 or CYP4X1 or CYP4F8 or CYP2B6 or CYP2F1 or CYP2A13 or CYP2A7 or CYP2A6 | -
HMR_1158 | 5-oxo-12(R)-hydroxy-eicosa-(8E,10E,14Z)-trienoyl-CoA + AMP + PPi <-> 6,7-dihydro-5-oxo-LTB4 + ATP + CoA | mitochondria | 6.2.1.3 | ACSL4 or ACSBG1 or ACSL3 or ACSBG2 or SLC27A2 or ACSL1 or ACSL6 or ACSL5 | -
HMR_1151 | 5-oxo-6-trans-LTB4 + H+ + NADPH <-> 6,7-dihydro-5-oxo-LTB4 + NADP+ | endoplasmic reticulum | - | CYP3A43 or CYP2D6 or CYP3A5 or CYP2C18 or CYP2E1 or CYP2J2 or CYP19A1 or CYP1B1 or CYP2C9 or CYP2C8 or CYP1A1 or CYP1A2 or CYP4B1 or CYP2U1 or CYP3A4 or CYP3A7 or CYP2S1 or CYP4F11 or CYP4Z1 or CYP4F12 or CYP4X1 or CYP4F8 or CYP2B6 or CYP2F1 or CYP2A13 or CYP2A7 or CYP2A6 | -
HMR_1155 | 6,7-dihydro-5-oxo-LTB4 + H+ + NADPH <-> 6,7-dihydro-LTB4 + NADP+ | endoplasmic reticulum | 1.14.14.1 | CYP3A or CYP3A43 or CYP2D6 or CYP3A5 or CYP2C18 or CYP2E1 or CYP2J2 or CYP19A1 or CYP1B1 or CYP2C9 or CYP2C8 or CYP1A1 or CYP1A2 or CYP4B1 or CYP2U1 or CYP3A4 or CYP3A7 or CYP2C19 or CYP2S1 or CYP4F11 or CYP4Z1 or CYP4F12 or CYP4X1 or CYP4F8 or CYP2B6 or CYP2F1 or CYP2A13 or CYP2A7 or CYP2A6 | -
HMR_1159 | 5-oxo-12(R)-hydroxy-eicosa-(8E,10E,14Z)-trienoyl-CoA + AMP + PPi <-> 6,7-dihydro-5-oxo-LTB4 + ATP + CoA | endoplasmic reticulum | 6.2.1.3 | ACSL4 or ACSBG1 or ACSL3 or ACSBG2 or SLC27A2 or ACSL1 or ACSL6 or ACSL5 | -
HMR_1152 | 5-oxo-6-trans-LTB4 + H+ + NADPH <-> 6,7-dihydro-5-oxo-LTB4 + NADP+ | peroxisome | - | CYP3A43 or CYP2D6 or CYP3A5 or CYP2C18 or CYP2E1 or CYP2J2 or CYP19A1 or CYP1B1 or CYP2C9 or CYP2C8 or CYP1A1 or CYP1A2 or CYP4B1 or CYP2U1 or CYP3A4 or CYP3A7 or CYP2S1 or CYP4F11 or CYP4Z1 or CYP4F12 or CYP4X1 or CYP4F8 or CYP2B6 or CYP2F1 or CYP2A13 or CYP2A7 or CYP2A6 | -
HMR_1156 | 6,7-dihydro-5-oxo-LTB4 + H+ + NADPH <-> 6,7-dihydro-LTB4 + NADP+ | peroxisome | 1.14.14.1 | CYP3A or CYP3A43 or CYP2D6 or CYP3A5 or CYP2C18 or CYP2E1 or CYP2J2 or CYP19A1 or CYP1B1 or CYP2C9 or CYP2C8 or CYP1A1 or CYP1A2 or CYP4B1 or CYP2U1 or CYP3A4 or CYP3A7 or CYP2C19 or CYP2S1 or CYP4F11 or CYP4Z1 or CYP4F12 or CYP4X1 or CYP4F8 or CYP2B6 or CYP2F1 or CYP2A13 or CYP2A7 or CYP2A6 | -
HMR_1160 | 5-oxo-12(R)-hydroxy-eicosa-(8E,10E,14Z)-trienoyl-CoA + AMP + PPi <-> 6,7-dihydro-5-oxo-LTB4 + ATP + CoA | peroxisome | 6.2.1.3 | ACSL4 or ACSBG1 or ACSL3 or ACSBG2 or SLC27A2 or ACSL1 or ACSL6 or ACSL5 | -
HMR_1161 | 5-oxo-12(R)-hydroxy-eicosa-(8E,10E,14Z)-trienoyl-CoA + O2 -> 5-oxo-12(R)-hydroxy-eicosa-(2E,8E,10E,14Z)-tetraenoyl-CoA + H2O2 | mitochondria | 1.3.3.6 | ACOX3 or ACOX1 | -
HMR_1163 | 5-oxo-12(R)-hydroxy-eicosa-(2E,8E,10E,14Z)-tetraenoyl-CoA + H2O -> 3(S),12(R)-dihydroxy-5-oxo-eicosa-(8E,10E,14Z)-trienoyl-CoA | mitochondria | 4.2.1.17 | HADHA or ECHS1 | -
HMR_1165 | 3(S),12(R)-dihydroxy-5-oxo-eicosa-(8E,10E,14Z)-trienoyl-CoA + NAD+ -> 3,5-dioxo-12(R)-hydroxy-eicosa-(8E,10E,14Z)-trienoyl-CoA + H+ + NADH | mitochondria | 1.1.1.35, 1.1.1.211 | HSD17B10 or HADHA or HADH | -
HMR_1167 | 3,5-dioxo-12(R)-hydroxy-eicosa-(8E,10E,14Z)-trienoyl-CoA + CoA -> 3-oxo-10(R)-hydroxy-octadeca-(6E,8E,12Z)-trienoyl-CoA + acetyl-CoA | mitochondria | 2.3.1.16, 1.1.1.211 | HADHA or HADHB or ACAA2 | -
HMR_1170 | 3-oxo-10(R)-hydroxy-octadeca-(6E,8E,12Z)-trienoyl-CoA + H2O -> 3-oxo-10(R)-hydroxy-octadeca-(6E,8E,12Z)-trienoate + CoA | mitochondria | 3.1.2.2 | ACOT7 or ACOT2 or BAAT or ACOT4 or ACOT1 or ACOT6 or ENSG00000205794 | -
HMR_1162 | 5-oxo-12(R)-hydroxy-eicosa-(8E,10E,14Z)-trienoyl-CoA + O2 -> 5-oxo-12(R)-hydroxy-eicosa-(2E,8E,10E,14Z)-tetraenoyl-CoA + H2O2 | peroxisome | 1.3.3.6 | ACOX3 or ACOX1 | -
HMR_1164 | 5-oxo-12(R)-hydroxy-eicosa-(2E,8E,10E,14Z)-tetraenoyl-CoA + H2O -> 3(S),12(R)-dihydroxy-5-oxo-eicosa-(8E,10E,14Z)-trienoyl-CoA | peroxisome | 4.2.1.17 | EHHADH | -
HMR_1166 | 3(S),12(R)-dihydroxy-5-oxo-eicosa-(8E,10E,14Z)-trienoyl-CoA + NAD+ -> 3,5-dioxo-12(R)-hydroxy-eicosa-(8E,10E,14Z)-trienoyl-CoA + H+ + NADH | peroxisome | 1.1.1.35, 1.1.1.211 | EHHADH or HSD17B4 | -
HMR_1168 | 3,5-dioxo-12(R)-hydroxy-eicosa-(8E,10E,14Z)-trienoyl-CoA + CoA -> 3-oxo-10(R)-hydroxy-octadeca-(6E,8E,12Z)-trienoyl-CoA + acetyl-CoA | peroxisome | 2.3.1.16 | ACAA1 or MYO5B | -
HMR_1171 | 3-oxo-10(R)-hydroxy-octadeca-(6E,8E,12Z)-trienoyl-CoA + H2O -> 3-oxo-10(R)-hydroxy-octadeca-(6E,8E,12Z)-trienoate + CoA | peroxisome | 3.1.2.2 | ACOT7 or ACOT2 or BAAT or ACOT4 or ACOT1 or ACOT6 or ENSG00000205794 | -
HMR_1186 | 5-oxo-(6E)-12-epi-LTB4 <-> 5-oxo-12-HETE | cytosol | - | - | -
HMR_1190 | 5-oxo-(6E)-12-epi-LTB4 + H+ + NADPH <-> 6-trans-12-epi-LTB4 + NADP+ | cytosol | 1.1.1.184 | DHRS4 or CBR1 or CBR3 | -
HMR_1191 | 5-oxo-(6E)-12-epi-LTB4 + H+ + NADPH <-> 6-trans-12-epi-LTB4 + NADP+ | mitochondria | 1.1.1.184 | DHRS4 or CBR1 or CBR3 | -
HMR_1192 | 5-oxo-(6E)-12-epi-LTB4 + H+ + NADPH <-> 6-trans-12-epi-LTB4 + NADP+ | peroxisome | 1.1.1.184 | DHRS4 or CBR1 or CBR3 | -
HMR_1193 | 5-oxo-(6E)-12-epi-LTB4 + H+ + NADPH <-> 6,7-dihydro-5-oxo-12-epi-LTB4 + NADP+ | cytosol | 1.14.14.1 | CYP3A or CYP3A43 or CYP2D6 or CYP3A5 or CYP2C18 or CYP2E1 or CYP2J2 or CYP19A1 or CYP1B1 or CYP2C9 or CYP2C8 or CYP1A1 or CYP1A2 or CYP4B1 or CYP2U1 or CYP3A4 or CYP3A7 or CYP2C19 or CYP2S1 or CYP4F11 or CYP4Z1 or CYP4F12 or CYP4X1 or CYP4F8 or CYP2B6 or CYP2F1 or CYP2A13 or CYP2A7 or CYP2A6 | -
HMR_1197 | 6,7-dihydro-12-epi-LTB4 + NADP+ <-> 6,7-dihydro-5-oxo-12-epi-LTB4 + H+ + NADPH | cytosol | - | - | -
HMR_1200 | 5-oxo-12(S)-hydroxy-eicosa-(8E,10E,14Z)-trienoyl-CoA + AMP + PPi <-> 6,7-dihydro-5-oxo-12-epi-LTB4 + ATP + CoA | cytosol | 6.2.1.3 | ACSL4 or ACSBG1 or ACSL3 or ACSBG2 or SLC27A2 or ACSL1 or ACSL6 or ACSL5 | -
HMR_1194 | 5-oxo-(6E)-12-epi-LTB4 + H+ + NADPH <-> 6,7-dihydro-5-oxo-12-epi-LTB4 + NADP+ | mitochondria | 1.14.14.1 | CYP3A or CYP3A43 or CYP2D6 or CYP3A5 or CYP2C18 or CYP2E1 or CYP2J2 or CYP19A1 or CYP1B1 or CYP2C9 or CYP2C8 or CYP1A1 or CYP1A2 or CYP4B1 or CYP2U1 or CYP3A4 or CYP3A7 or CYP2C19 or CYP2S1 or CYP4F11 or CYP4Z1 or CYP4F12 or CYP4X1 or CYP4F8 or CYP2B6 or CYP2F1 or CYP2A13 or CYP2A7 or CYP2A6 | -
HMR_1198 | 6,7-dihydro-12-epi-LTB4 + NADP+ <-> 6,7-dihydro-5-oxo-12-epi-LTB4 + H+ + NADPH | mitochondria | - | - | -
HMR_1201 | 5-oxo-12(S)-hydroxy-eicosa-(8E,10E,14Z)-trienoyl-CoA + AMP + PPi <-> 6,7-dihydro-5-oxo-12-epi-LTB4 + ATP + CoA | mitochondria | 6.2.1.3 | ACSL4 or ACSBG1 or ACSL3 or ACSBG2 or SLC27A2 or ACSL1 or ACSL6 or ACSL5 | -
HMR_1195 | 5-oxo-(6E)-12-epi-LTB4 + H+ + NADPH <-> 6,7-dihydro-5-oxo-12-epi-LTB4 + NADP+ | endoplasmic reticulum | 1.14.14.1 | CYP3A or CYP3A43 or CYP2D6 or CYP3A5 or CYP2C18 or CYP2E1 or CYP2J2 or CYP19A1 or CYP1B1 or CYP2C9 or CYP2C8 or CYP1A1 or CYP1A2 or CYP4B1 or CYP2U1 or CYP3A4 or CYP3A7 or CYP2C19 or CYP2S1 or CYP4F11 or CYP4Z1 or CYP4F12 or CYP4X1 or CYP4F8 or CYP2B6 or CYP2F1 or CYP2A13 or CYP2A7 or CYP2A6 | -
HMR_1202 | 5-oxo-12(S)-hydroxy-eicosa-(8E,10E,14Z)-trienoyl-CoA + AMP + PPi <-> 6,7-dihydro-5-oxo-12-epi-LTB4 + ATP + CoA | endoplasmic reticulum | 6.2.1.3 | ACSL4 or ACSBG1 or ACSL3 or ACSBG2 or SLC27A2 or ACSL1 or ACSL6 or ACSL5 | -
HMR_1196 | 5-oxo-(6E)-12-epi-LTB4 + H+ + NADPH <-> 6,7-dihydro-5-oxo-12-epi-LTB4 + NADP+ | peroxisome | 1.14.14.1 | CYP3A or CYP3A43 or CYP2D6 or CYP3A5 or CYP2C18 or CYP2E1 or CYP2J2 or CYP19A1 or CYP1B1 or CYP2C9 or CYP2C8 or CYP1A1 or CYP1A2 or CYP4B1 or CYP2U1 or CYP3A4 or CYP3A7 or CYP2C19 or CYP2S1 or CYP4F11 or CYP4Z1 or CYP4F12 or CYP4X1 or CYP4F8 or CYP2B6 or CYP2F1 or CYP2A13 or CYP2A7 or CYP2A6 | -
HMR_1199 | 6,7-dihydro-12-epi-LTB4 + NADP+ <-> 6,7-dihydro-5-oxo-12-epi-LTB4 + H+ + NADPH | peroxisome | - | - | -
HMR_1203 | 5-oxo-12(S)-hydroxy-eicosa-(8E,10E,14Z)-trienoyl-CoA + AMP + PPi <-> 6,7-dihydro-5-oxo-12-epi-LTB4 + ATP + CoA | peroxisome | 6.2.1.3 | ACSL4 or ACSBG1 or ACSL3 or ACSBG2 or SLC27A2 or ACSL1 or ACSL6 or ACSL5 | -
HMR_1204 | 5-oxo-12(S)-hydroxy-eicosa-(8E,10E,14Z)-trienoyl-CoA + O2 -> 5-oxo-12(S)-hydroxy-eicosa-(2E,8E,10E,14Z)-tetraenoyl-CoA + H2O2 | mitochondria | 1.3.3.6 | ACOX3 or ACOX1 | -
HMR_1206 | 5-oxo-12(S)-hydroxy-eicosa-(2E,8E,10E,14Z)-tetraenoyl-CoA + H2O -> 3(S),12(S)-dihydroxy-5-oxo-eicosa-(8E,10E,14Z)-trienoyl-CoA | mitochondria | 4.2.1.17 | HADHA or ECHS1 | -
HMR_1208 | 3(S),12(S)-dihydroxy-5-oxo-eicosa-(8E,10E,14Z)-trienoyl-CoA + NAD+ -> 3,5-dioxo-12(S)-hydroxy-eicosa-(8E,10E,14Z)-trienoyl-CoA + H+ + NADH | mitochondria | 1.1.1.35, 1.1.1.211 | HSD17B10 or HADHA or HADH | -
HMR_1210 | 3,5-dioxo-12(S)-hydroxy-eicosa-(8E,10E,14Z)-trienoyl-CoA + CoA -> 3-oxo-10(S)-hydroxy-octadeca-(6E,8E,12Z)-trienoyl-CoA + acetyl-CoA | mitochondria | 2.3.1.16, 1.1.1.211 | HADHA or HADHB or ACAA2 | -
HMR_1212 | 3-oxo-10(S)-hydroxy-octadeca-(6E,8E,12Z)-trienoyl-CoA + H2O -> 3-oxo-10(S)-hydroxy-octadeca-(6E,8E,12Z)-trienoate + CoA | mitochondria | 3.1.2.2 | ACOT7 or ACOT2 or BAAT or ACOT4 or ACOT1 or ACOT6 or ENSG00000205794 | -
HMR_1205 | 5-oxo-12(S)-hydroxy-eicosa-(8E,10E,14Z)-trienoyl-CoA + O2 -> 5-oxo-12(S)-hydroxy-eicosa-(2E,8E,10E,14Z)-tetraenoyl-CoA + H2O2 | peroxisome | 1.3.3.6 | ACOX3 or ACOX1 | -
HMR_1207 | 5-oxo-12(S)-hydroxy-eicosa-(2E,8E,10E,14Z)-tetraenoyl-CoA + H2O -> 3(S),12(S)-dihydroxy-5-oxo-eicosa-(8E,10E,14Z)-trienoyl-CoA | peroxisome | 4.2.1.17 | EHHADH | -
HMR_1209 | 3(S),12(S)-dihydroxy-5-oxo-eicosa-(8E,10E,14Z)-trienoyl-CoA + NAD+ -> 3,5-dioxo-12(S)-hydroxy-eicosa-(8E,10E,14Z)-trienoyl-CoA + H+ + NADH | peroxisome | 1.1.1.35, 1.1.1.211 | EHHADH or HSD17B4 | -
HMR_1211 | 3,5-dioxo-12(S)-hydroxy-eicosa-(8E,10E,14Z)-trienoyl-CoA + CoA -> 3-oxo-10(S)-hydroxy-octadeca-(6E,8E,12Z)-trienoyl-CoA + acetyl-CoA | peroxisome | 2.3.1.16 | ACAA1 or MYO5B | -
HMR_1213 | 3-oxo-10(S)-hydroxy-octadeca-(6E,8E,12Z)-trienoyl-CoA + H2O -> 3-oxo-10(S)-hydroxy-octadeca-(6E,8E,12Z)-trienoate + CoA | peroxisome | 3.1.2.2 | ACOT7 or ACOT2 or BAAT or ACOT4 or ACOT1 or ACOT6 or ENSG00000205794 | -
HMR_1245 | 20-COOH-10,11-dihydro-LTB4 + NADP+ -> 20-COOH-LTB4 + H+ + NADPH | mitochondria | 1.1.1.184 | DHRS4 or CBR1 or CBR3 | -
HMR_1247 | 20-COOH-LTB4 + CoA + FAD + H2O + NAD+ -> 18-COOH-LTB4 + acetyl-CoA + FADH2 + H+ + NADH | mitochondria | - | - | -
HMR_1249 | 20-COOH-LTB4 + ATP + CoA <-> 20-CoA-20-oxo-LTB4 + AMP + PPi | mitochondria | 6.2.1.3 | ACSL4 or ACSBG1 or ACSL3 or ACSBG2 or SLC27A2 or ACSL1 or ACSL6 or ACSL5 | -
HMR_1253 | 20-CoA-20-oxo-LTB4 + O2 -> (18E)-20-oxo-20-CoA-LTB4 + H2O2 | mitochondria | 1.3.3.6 | ACOX3 or ACOX1 | -
HMR_1255 | (18E)-20-oxo-20-CoA-LTB4 + H2O -> 20-CoA-20-oxo-18r-hydroxy-LTB4 | mitochondria | 4.2.1.17 | HADHA or ECHS1 | -
HMR_1257 | 20-CoA-20-oxo-18r-hydroxy-LTB4 + NAD+ -> 18,20-dioxo-20-CoA-LTB4 + H+ + NADH | mitochondria | 1.1.1.35, 1.1.1.211 | HSD17B10 or HADHA or HADH | -
HMR_1259 | 18,20-dioxo-20-CoA-LTB4 + CoA -> 18-CoA-18-oxo-dinor-LTB4 + acetyl-CoA | mitochondria | 2.3.1.16, 1.1.1.211 | HADHA or HADHB or ACAA2 | -
HMR_1261 | 18-CoA-18-oxo-dinor-LTB4 + H2O -> CoA + omega-carboxy-trinor-LTB4 | mitochondria | 3.1.2.2 | ACOT7 or ACOT2 or BAAT or ACOT4 or ACOT1 or ACOT6 or ENSG00000205794 | -
HMR_1246 | 20-COOH-10,11-dihydro-LTB4 + NADP+ -> 20-COOH-LTB4 + H+ + NADPH | peroxisome | 1.1.1.184 | DHRS4 or CBR1 or CBR3 | -
HMR_1251 | 20-COOH-LTB4 + ATP + CoA <-> 20-CoA-20-oxo-LTB4 + AMP + PPi | peroxisome | 6.2.1.3 | ACSL4 or ACSBG1 or ACSL3 or ACSBG2 or SLC27A2 or ACSL1 or ACSL6 or ACSL5 | -
HMR_1254 | 20-CoA-20-oxo-LTB4 + O2 -> (18E)-20-oxo-20-CoA-LTB4 + H2O2 | peroxisome | 1.3.3.6 | ACOX3 or ACOX1 | -
HMR_1256 | (18E)-20-oxo-20-CoA-LTB4 + H2O -> 20-CoA-20-oxo-18r-hydroxy-LTB4 | peroxisome | 4.2.1.17 | EHHADH | -
HMR_1258 | 20-CoA-20-oxo-18r-hydroxy-LTB4 + NAD+ -> 18,20-dioxo-20-CoA-LTB4 + H+ + NADH | peroxisome | 1.1.1.35, 1.1.1.211 | EHHADH or HSD17B4 | -
HMR_1260 | 18,20-dioxo-20-CoA-LTB4 + CoA -> 18-CoA-18-oxo-dinor-LTB4 + acetyl-CoA | peroxisome | 2.3.1.16 | ACAA1 or MYO5B | -
HMR_1262 | 18-CoA-18-oxo-dinor-LTB4 + H2O -> CoA + omega-carboxy-trinor-LTB4 | peroxisome | 3.1.2.2 | ACOT7 or ACOT2 or BAAT or ACOT4 or ACOT1 or ACOT6 or ENSG00000205794 | -
HMR_1250 | 20-COOH-LTB4 + ATP + CoA <-> 20-CoA-20-oxo-LTB4 + AMP + PPi | endoplasmic reticulum | 6.2.1.3 | ACSL4 or ACSBG1 or ACSL3 or ACSBG2 or SLC27A2 or ACSL1 or ACSL6 or ACSL5 | -
HMR_1265 | 10,11-dihydro-LTB4-CoA + AMP + PPi <-> 10,11-dihydro-LTB4 + ATP + CoA | endoplasmic reticulum | 6.2.1.3 | ACSL4 or ACSBG1 or ACSL3 or ACSBG2 or SLC27A2 or ACSL1 or ACSL6 or ACSL5 | -
HMR_1235 | 10,11-dihydro-LTB4 + H+ + NADPH + O2 -> 20-OH-10,11-dihydro-LTB4 + H2O + NADP+ | endoplasmic reticulum | 1.14.13.30 | CYP4F11 or CYP4F22 or CYP4F2 or CYP4F8 or CYP4F3 | -
HMR_1237 | 20-OH-10,11-dihydro-LTB4 + H+ + NADPH + O2 -> 10,11-dihydro-20-dihydroxy-LTB4 + H2O + NADP+ | endoplasmic reticulum | 1.14.13.30 | CYP4F11 or CYP4F22 or CYP4F2 or CYP4F8 or CYP4F3 | -
HMR_1239 | 10,11-dihydro-20-dihydroxy-LTB4 + H+ + NADPH + O2 -> 10,11-dihydro-20-trihydroxy-LTB4 + H2O + NADP+ | endoplasmic reticulum | 1.14.13.30 | CYP4F11 or CYP4F22 or CYP4F2 or CYP4F8 or CYP4F3 | -
HMR_1270 | 10,11-dihydro-LTB4-CoA + O2 -> 5(S),12(R)-dihydroxy-eicosa-2,8-trans-6,14-cis-tetraenoyl-CoA + H2O2 | mitochondria | 1.3.3.6 | ACOX3 or ACOX1 | -
HMR_1272 | 5(S),12(R)-dihydroxy-eicosa-2,8-trans-6,14-cis-tetraenoyl-CoA + H2O -> 3(S),5(S),12(R)-trihydroxy-eicosa-8-trans-6,14-cis-trienoyl-CoA | mitochondria | 4.2.1.17 | HADHA or ECHS1 | -
HMR_1274 | 3(S),5(S),12(R)-trihydroxy-eicosa-8-trans-6,14-cis-trienoyl-CoA + NAD+ -> 3-oxo-5(S),12(R)-dihydroxy-eicosa-8-trans-6,14-cis-trienoyl-CoA + H+ + NADH | mitochondria | 1.1.1.35, 1.1.1.211 | HSD17B10 or HADHA or HADH | -
HMR_1276 | 3-oxo-5(S),12(R)-dihydroxy-eicosa-8-trans-6,14-cis-trienoyl-CoA + CoA -> 3(S),10(R)-OH-octadeca-6-trans-4,12-cis-trienoyl-CoA + acetyl-CoA | mitochondria | 2.3.1.16, 1.1.1.211 | HADHA or HADHB or ACAA2 | -
HMR_1278 | 3(S),10(R)-OH-octadeca-6-trans-4,12-cis-trienoyl-CoA + H2O -> 3(S),10(R)-OH-octadeca-6-trans-4,12-cis-trienoate + CoA | mitochondria | 3.1.2.2 | ACOT7 or ACOT2 or BAAT or ACOT4 or ACOT1 or ACOT6 or ENSG00000205794 | -
HMR_1271 | 10,11-dihydro-LTB4-CoA + O2 -> 5(S),12(R)-dihydroxy-eicosa-2,8-trans-6,14-cis-tetraenoyl-CoA + H2O2 | peroxisome | 1.3.3.6 | ACOX3 or ACOX1 | -
HMR_1273 | 5(S),12(R)-dihydroxy-eicosa-2,8-trans-6,14-cis-tetraenoyl-CoA + H2O -> 3(S),5(S),12(R)-trihydroxy-eicosa-8-trans-6,14-cis-trienoyl-CoA | peroxisome | 4.2.1.17 | EHHADH | -
HMR_1275 | 3(S),5(S),12(R)-trihydroxy-eicosa-8-trans-6,14-cis-trienoyl-CoA + NAD+ -> 3-oxo-5(S),12(R)-dihydroxy-eicosa-8-trans-6,14-cis-trienoyl-CoA + H+ + NADH | peroxisome | 1.1.1.35, 1.1.1.211 | EHHADH or HSD17B4 | -
HMR_1277 | 3-oxo-5(S),12(R)-dihydroxy-eicosa-8-trans-6,14-cis-trienoyl-CoA + CoA -> 3(S),10(R)-OH-octadeca-6-trans-4,12-cis-trienoyl-CoA + acetyl-CoA | peroxisome | 2.3.1.16 | ACAA1 or MYO5B | -
HMR_1279 | 3(S),10(R)-OH-octadeca-6-trans-4,12-cis-trienoyl-CoA + H2O -> 3(S),10(R)-OH-octadeca-6-trans-4,12-cis-trienoate + CoA | peroxisome | 3.1.2.2 | ACOT7 or ACOT2 or BAAT or ACOT4 or ACOT1 or ACOT6 or ENSG00000205794 | -
HMR_1287 | H+ + leukotriene E4 + NADPH + O2 -> 20-hydroxy-LTE4 + H2O + NADP+ | peroxisome | 1.14.13.34 | - | -
HMR_1288 | 20-hydroxy-LTE4 + NAD+ -> 20-oxo-LTE4 + H+ + NADH | peroxisome | 1.1.1.1 | ADHFE1 or ADH6 or ADH1A or ADH7 or ADH1B or ADH5 or ADH4 or ADH1C | -
HMR_1289 | 20-oxo-LTE4 + H2O + NAD+ -> 20-COOH-LTE4 + H+ + NADH | peroxisome | 1.2.1.3 | ALDH3A2 or ALDH2 or ALDH1B1 or ALDH9A1 or ALDH7A1 | -
HMR_1290 | 20-COOH-LTE4-CoA + AMP + PPi <-> 20-COOH-LTE4 + ATP + CoA | peroxisome | 6.2.1.3 | ACSL4 or ACSBG1 or ACSL3 or ACSBG2 or SLC27A2 or ACSL1 or ACSL6 or ACSL5 | -
HMR_1291 | 20-COOH-LTE4-CoA + O2 -> (18E)-20-oxo-20-CoA-LTE4 + H2O2 | peroxisome | 1.3.3.6 | ACOX3 or ACOX1 | -
HMR_1292 | (18E)-20-oxo-20-CoA-LTE4 + H2O -> 18(R)-hydroxy-20-oxo-20-CoA-LTE4 | peroxisome | 4.2.1.17 | EHHADH | -
HMR_1293 | 18(R)-hydroxy-20-oxo-20-CoA-LTE4 + NAD+ -> 20-COOH-18-oxo-LTE4-CoA + H+ + NADH | peroxisome | 1.1.1.35, 1.1.1.211 | EHHADH or HSD17B4 | -
HMR_1294 | 20-COOH-18-oxo-LTE4-CoA + CoA -> acetyl-CoA + omega-COOH-dinor-LTE4-CoA | peroxisome | 2.3.1.16 | ACAA1 or MYO5B | -
HMR_1295 | 18-COOH-LTE4 + CoA <-> H2O + omega-COOH-dinor-LTE4-CoA | peroxisome | 3.1.2.2 | ACOT7 or ACOT2 or BAAT or ACOT4 or ACOT1 or ACOT6 or ENSG00000205794 | -
HMR_1296 | O2 + omega-COOH-dinor-LTE4-CoA -> 18-COOH-(16E)-dinor-LTE5-CoA + 7 H+ | peroxisome | 1.3.3.6 | ACOX3 or ACOX1 | -
HMR_1297 | 18-COOH-(15E)-dinor-LTE4-CoA + NADP+ <-> 18-COOH-(16E)-dinor-LTE5-CoA + 6 H+ + NADPH | peroxisome | 1.3.1.34 | DECR1 or DECR2 | -
HMR_1298 | 16e-18-oxo-18-CoA-dinor-LTE4 <-> 18-COOH-(15E)-dinor-LTE4-CoA | peroxisome | 5.3.3.8 | EHHADH or ECI1 or ECI2 | -
HMR_1299 | 16e-18-oxo-18-CoA-dinor-LTE4 + H2O -> 16(S)-hydroxy-18-oxo-18-CoA-LTE4 | peroxisome | 4.2.1.17 | EHHADH | -
HMR_1300 | 16(S)-hydroxy-18-oxo-18-CoA-LTE4 + NAD+ -> 16,18-oxo-18-CoA-dinor-LTE4 + H+ + NADH | peroxisome | 1.1.1.35, 1.1.1.211 | EHHADH or HSD17B4 | -
HMR_1301 | 16e-18-oxo-18-CoA-dinor-LTE4 + CoA -> acetyl-CoA + 5 H+ + omega-COOH-tetranor-LTE3-CoA | peroxisome | 2.3.1.16 | ACAA1 or MYO5B | -
HMR_1302 | H2O + omega-COOH-tetranor-LTE3-CoA -> CoA + omega-COOH-tetranor-LTE3 | peroxisome | 3.1.2.27, 2.3.1.65 | ACOT8 or BAAT | -
HMR_1303 | 5 H+ + O2 + omega-COOH-tetranor-LTE3-CoA -> (13E)-tetranor-16-oxo-16-CoA-LTE4 + H2O2 | peroxisome | 1.3.3.6 | ACOX3 or ACOX1 | -
HMR_1304 | (13E)-tetranor-16-oxo-16-CoA-LTE4 + H2O -> (13E)-tetranor-16-carboxy-LTE4 + CoA | peroxisome | 3.1.2.2 | ACOT7 or ACOT2 or BAAT or ACOT4 or ACOT1 or ACOT6 or ENSG00000205794 | -

Subsystem: Leukotriene metabolism